AGORA2 Acinetobacter baumannii OIFC110: Pentose phosphate pathway
Organism: Acinetobacter baumannii OIFC110
16 reactions and 14 genes.

1. Deoxyribokinase, EC 2.7.1.15
   ATP + 2-deoxy-D-ribose => 2-deoxy-D-ribose 5-phosphate(2-) + ADP + H+  (cytosol)
   Genes: ACIN5110_RS21310

2. Sedoheptulose 1,7-bisphosphate D-glyceraldehyde-3-phosphate-lyase, EC 4.1.2.13
   Sedoheptulose 1,7-bisphosphate <=> Dihydroxyacetone phosphate + D-Erythrose 4-phosphate  (cytosol)
   Genes: ACIN5110_RS08590

3. Transaldolase, EC 2.2.1.2
   Glyceraldehyde 3-phosphate + Sedoheptulose 7-phosphate <=> D-Erythrose 4-phosphate + D-Fructose 6-phosphate  (cytosol)
   Genes: 903910.3.3270_41.peg

4. Transketolase, EC 2.2.1.1
   D-Erythrose 4-phosphate + D-xylulose 5-phosphate(2-) <=> D-Fructose 6-phosphate + Glyceraldehyde 3-phosphate  (cytosol)
   Genes: 903910.3.345_44.peg or 903910.3.346_43.peg or 903910.3.863_42.peg

5. 2-dehydro-3-deoxy-D-gluconate-6-phosphate, EC 4.1.2.14
   2-Dehydro-3-deoxy-D-gluconate 6-phosphate <=> Glyceraldehyde 3-phosphate + Pyruvate  (cytosol)
   Genes: 903910.3.1079_1.peg

6. Transketolase, EC 2.2.1.1
   alpha-D-Ribose 5-phosphate + D-xylulose 5-phosphate(2-) <=> Glyceraldehyde 3-phosphate + Sedoheptulose 7-phosphate  (cytosol)
   Genes: 903910.3.345_44.peg or 903910.3.346_43.peg or 903910.3.863_42.peg

7. Glucose dehydrogenase (ubiquinone-8 as acceptor), periplasmatic
   D-glucose [periplasm] + H2O [periplasm] + Ubiquinone-8 [cytosol] => D-gluconate [periplasm] + H+ [periplasm] + Ubiquinol-8 [cytosol]

8. gluconokinase, EC 2.7.1.12
   ATP + D-gluconate => 6-Phospho-D-gluconate + ADP + H+  (cytosol)
   Genes: ACIN5110_RS09765

9. 6-phosphogluconate dehydratase, EC 4.2.1.12
   6-Phospho-D-gluconate => 2-Dehydro-3-deoxy-D-gluconate 6-phosphate + H2O  (cytosol)
   Genes: 903910.3.1080_2.peg

10. beta-D-Glucose:quinone 1-oxoreductase (menaquinone)
   beta D-glucose + Menaquinone 8 <=> Gluconolactone + Menaquinol 8  (cytosol)
   Genes: 903910.3.2396_17.peg

11. beta-D-Glucose:quinone 1-oxoreductase (ubiquinone), irreversible
   beta D-glucose + Ubiquinone-8 => Gluconolactone + Ubiquinol-8  (cytosol)
   Genes: 903910.3.2396_17.peg

12. Phosphopentomutase, EC 5.4.2.-, 5.4.2.2, 5.4.2.7
   alpha-D-Ribose 1-phosphate <=> alpha-D-Ribose 5-phosphate  (cytosol)

13. Phosphoribosylpyrophosphate Synthetase, EC 2.7.6.1
   ATP + alpha-D-Ribose 5-phosphate <=> AMP + H+ + 5-Phospho-alpha-D-ribose 1-diphosphate  (cytosol)
   Genes: ACIN5110_RS23140 or ACIN5110_RS17555

14. Ribose-5-Phosphate Isomerase, EC 5.3.1.6
   alpha-D-Ribose 5-phosphate <=> D-ribulose 5-phosphate(2-)  (cytosol)
   Genes: 903910.3.3399_39.peg

15. Ribulose 5-Phosphate 3-Epimerase, EC 5.1.3.1
   D-ribulose 5-phosphate(2-) <=> D-xylulose 5-phosphate(2-)  (cytosol)
   Genes: ACIN5110_RS16885

16. Ribokinase, EC 2.7.1.15
   ATP + D-ribose => ADP + H+ + alpha-D-Ribose 5-phosphate  (cytosol)
   Genes: ACIN5110_RS21310

Genes: ACIN5110_RS21310, 903910.3.1079_1.peg, 903910.3.1080_2.peg, ACIN5110_RS08590, ACIN5110_RS09765, 903910.3.2396_17.peg, ACIN5110_RS23140, ACIN5110_RS17555, ACIN5110_RS16885, 903910.3.3399_39.peg, 903910.3.3270_41.peg, 903910.3.345_44.peg, 903910.3.346_43.peg, 903910.3.863_42.peg